Reactions with no subsystem in Ruminococcus champanellensis (metagenomic species pangenome msp_0367) (part 2 of 2)
Subsystem of Gut microbiome atlas model msp_0367, a genome-scale metabolic model of Ruminococcus champanellensis (metagenomic species pangenome msp_0367). It holds 410 reactions.

202. 3-Phospho-D-erythronate hydro-lyase, EC 4.2.1.11
   3-Phospho-D-erythronate ⇌ H2O + Phosphoenol-4-deoxy-3-tetrulosonate  (cytosol)

203. (S)-4-Amino-5-oxopentanoate:NADP+ 5-oxidoreductase, EC 1.2.1.41
   NADP + Phosphate + L-Glutamate1-semialdehyde ⇌ NADPH + L-Glutamyl 1-phosphate  (cytosol)

204. Glycoprotein-N-acetyl-D-glucosaminyl-phospho-D-mannose, EC 3.1.4.45
   H2O + Glycoprotein N-acetyl-D-glucosaminyl-phospho-D-mannose → N-Acetyl-D-glucosamine + Glycoprotein phospho-D-mannose  (cytosol)

205. ATP:L-methione S-adenosyltransferase, EC 2.5.1.6
   H2O + ATP + Selenomethionine ⇌ Phosphate + PPi + Se-Adenosylselenomethionine  (cytosol)

206. dTDP-6-deoxy-L-mannose:NADP+ 4-oxidoreductase, EC 1.1.1.133
   NADPH + H+ + GDP-4-oxo-L-rhamnose → NADP + GDP-L-rhamnose  (cytosol)

207. rxn03282, EC 1.1.1.1
   NAD + 5beta-Cholestane-3alpha,7alpha,26-triol ⇌ NADH + H+ + 3alpha,7alpha-Dihydroxy-5beta-cholestan-26-al  (cytosol)

208. Se-Adenosylselenohomocysteine hydrolase, EC 3.3.1.1
   H2O + Se-Adenosylselenohomocysteine ⇌ Adenosine + Selenohomocysteine  (cytosol)

209. Bilirubin beta-diglucuronide glucuronosohydrolase, EC 3.2.1.31
   2 H2O + 4 H+ + Bilirubin-bisglucuronoside → 2 Glucuronate + D-Urobilinogen  (cytosol)

210. Bilirubin beta-diglucuronide glucuronosohydrolase, EC 1.-.-.-, 3.2.1.31
   2 H2O + 6 H+ + Bilirubin-bisglucuronoside + Donor ⇌ 2 Glucuronate + D-Urobilinogen + Oxidized donor  (cytosol)

211. Undecaprenyl-diphospho-N-acetylmuramoyl-(N-acetylglucosamine)-, EC 6.3.1.2
   ATP + NH3 + Undecaprenyl-diphospho-N-acetylmuramoyl--N-acetylglucosamine-L-ala-D-glu-meso-2-6-diaminopimeloyl-D-ala-D-ala → ADP + Phosphate + H+ + Undecaprenyl-diphospho-N-acetylmuramoyl-(N-acetylglucosamine)-L-alanyl-D-glutaminyl-meso-2,6-diaminopimeloyl-D-alanyl-D-alanine  (cytosol)

212. Gal-beta1->3GalNAc-beta1->4Gal-beta1->4Glc-beta1->1'Cer, EC 3.2.1.23
   H2O + GA1 → Galactose + GA2  (cytosol)

213. beta-D-Galactosyl-1,4-beta-D-glucosylceramide, EC 3.2.1.52
   H2O + GA2 → N-Acetyl-D-chondrosamine + LacCer  (cytosol)

214. rxn03548, EC 1.1.1.1
   trans-3-Chloro-2-propene-1-ol → 2 H+ + 3-Chloroallyl aldehyde  (cytosol)

215. rxn03549, EC 1.1.1.1
   cis-3-Chloro-2-propene-1-ol → 2 H+ + 3-Chloroallyl aldehyde  (cytosol)

216. 2-Hydroxy-5-methyl-cis,cis-muconic semialdehyde formylhydrolase, EC 3.7.1.9
   H2O + 2-Hydroxy-5-methyl-cis,cis-muconic semialdehyde → Formate + H+ + 2-Oxohex-trans-4-enoate  (cytosol)

217. Formyl-L-methionyl peptide amidohydrolase, EC 3.5.1.88
   H2O + Formyl-L-methionyl peptide ⇌ Formate + H+ + Methionyl peptide  (cytosol)

218. trans-hexaprenyltranstransferase, EC 2.5.1.30
   Isopentenyldiphosphate + all-trans-Hexaprenyl diphosphate → PPi + all-trans-Heptaprenyl diphosphate  (cytosol)

219. nitric oxide, NAD(P)H2:oxygen oxidoreductase, EC 1.14.12.17
   NADH + 2 O2 + 2 NO → NAD + H+ + 2 Nitrate  (cytosol)

220. nitric oxide, NADPH2:oxygen oxidoreductase, EC 1.14.12.17
   NADPH + 2 O2 + 2 NO → NADP + H+ + 2 Nitrate  (cytosol)

221. di-trans,poly-cis-decaprenyl-diphosphate:isopentenyl-diphosphate, EC 2.5.1.31
   Isopentenyldiphosphate + all trans Decaprenyl diphosphate → PPi + Bactoprenyl diphosphate  (cytosol)

222. murein polymerizing transglycosylase 2 (three linked units)
   Undecaprenyl-diphospho-N-acetylmuramoyl--N-acetylglucosamine-L-ala-D-glu-meso-2-6-diaminopimeloyl-D-ala-D-ala + two linked disacharide pentapeptide murein units (uncrosslinked, middle of chain) ⇌ Bactoprenyl diphosphate + three linked disacharide pentapeptide murein units (uncrosslinked, middle of chain)  (cytosol)

223. murein crosslinking transpeptidase 1A:(A2pm->D-ala) (periplasm)
   three linked disacharide pentapeptide murein units (uncrosslinked, middle of chain) ⇌ 2 D-Alanine + three disacharide linked murein units (pentapeptide crosslinked tetrapeptide (A2pm->D-ala) tetrapeptide corsslinked tetrapeptide (A2pm->D-ala)) (middle of chain)  (cytosol)

224. murein D,D-carboxypeptidase (murein5px4p) (periplasm), EC 3.4.16.4
   H2O + two disacharide linked murein units, pentapeptide crosslinked tetrapeptide (A2pm->D-ala) (middle of chain) ⇌ D-Alanine + two disacharide linked murein units, tetrapeptide corsslinked tetrapeptide (A2pm->D-ala) (middle of chain)  (cytosol)

225. murein D,D-carboxypeptidase (murein5px4px4p) (periplasm), EC 3.4.16.4
   H2O + three disacharide linked murein units (pentapeptide crosslinked tetrapeptide (A2pm->D-ala) tetrapeptide corsslinked tetrapeptide (A2pm->D-ala)) (middle of chain) ⇌ D-Alanine + three disacharide linked murein units (tetrapeptide crosslinked tetrapeptide (A2pm->D-ala) & tetrapeptide corsslinked tetrapeptide (A2pm->D-ala)) (middle of chain)  (cytosol)

226. murein D,D-carboxypeptidase (murein5p5p) (periplasm), EC 3.4.16.4
   H2O + two linked disacharide pentapeptide murein units (uncrosslinked, middle of chain) ⇌ D-Alanine + two linked disacharide pentapeptide and tetrapeptide murein units (uncrosslinked, middle of chain)  (cytosol)

227. murein D,D-carboxypeptidase (murein5p4p) (periplasm), EC 3.4.16.4
   H2O + two linked disacharide pentapeptide and tetrapeptide murein units (uncrosslinked, middle of chain) ⇌ D-Alanine + two linked disacharide tetrapeptide murein units (uncrosslinked, middle of chain)  (cytosol)

228. murein D,D-carboxypeptidase (murein5p3p) (periplasm), EC 3.4.16.4
   H2O + two linked disacharide pentapeptide and tripeptide murein units (uncrosslinked, middle of chain) ⇌ D-Alanine + two linked disacharide tetrapeptide and tripeptide murein units (uncrosslinked, middle of chain)  (cytosol)

229. murein L,D-carboxypeptidase (murein4p3p) (periplasm), EC 3.4.17.13
   H2O + two linked disacharide tetrapeptide and tripeptide murein units (uncrosslinked, middle of chain) ⇌ D-Alanine + two linked disacharide tripeptide murein units (uncrosslinked, middle of chain)  (cytosol)

230. murein D,D-endopeptidase (murein5px4p) (periplasm)
   H2O + two disacharide linked murein units, pentapeptide crosslinked tetrapeptide (A2pm->D-ala) (middle of chain) ⇌ two linked disacharide pentapeptide and tetrapeptide murein units (uncrosslinked, middle of chain)  (cytosol)

231. 5'-ribonucleotide phosphohydrolase, EC 3.1.3.5
   H2O + 5'-Ribonucleotide → Phosphate + H+ + Ribonucleoside  (cytosol)

232. S-prenyl-L-cysteine:oxygen oxidoreductase, EC 1.8.3.5
   H2O + O2 + Prenyl-L-cysteine → H2O2 + L-Cysteine + Prenal  (cytosol)

233. FACOAL140(ISO), EC 6.2.1.3
   ATP + CoA + H+ + fa1 → PPi + AMP + fa1coa  (cytosol)

234. FACOAL150(anteiso), EC 6.2.1.3
   ATP + CoA + H+ + fa4 → PPi + AMP + fa4coa  (cytosol)

235. FACOAL150(ISO), EC 6.2.1.3
   ATP + CoA + H+ + fa3 → PPi + AMP + fa3coa  (cytosol)

236. FACOAL160(ISO), EC 6.2.1.3
   ATP + CoA + H+ + fa6 → PPi + AMP + fa6coa  (cytosol)

237. FACOAL170(anteiso), EC 6.2.1.3
   ATP + CoA + H+ + fa12 → PPi + AMP + fa12coa  (cytosol)

238. FACOAL170(ISO), EC 6.2.1.3
   ATP + CoA + H+ + fa11 → PPi + AMP + fa11coa  (cytosol)

239. Chloride:hydrogen-peroxide oxidoreductase, EC 1.11.1.10
   H2O2 + 2 Cl- + 2 RH ⇌ 2 H2O + 2 RCl  (cytosol)

240. chloride:hydrogen-peroxide oxidoreductase, EC 1.11.1.10
   H2O2 + Cl- + RH ⇌ 2 H2O + RCl  (cytosol)

241. rxn05778, EC 1.4.1.1, 1.4.1.2, 1.4.1.3, 1.4.1.4, 1.4.1.5, 1.4.1.7, 1.4.1.8, 1.4.1.9, 1.4.1.10, 1.4.1.12, 1.4.1.15, 1.4.1.19, 1.4.1.20
   NADH + NH3 + 2-Oxo acid → H2O + NAD + alpha-Amino acid  (cytosol)

242. rxn05779, EC 1.4.1.1, 1.4.1.2, 1.4.1.3, 1.4.1.4, 1.4.1.5, 1.4.1.7, 1.4.1.8, 1.4.1.9, 1.4.1.10, 1.4.1.12, 1.4.1.15, 1.4.1.19, 1.4.1.20
   NADPH + NH3 + 2-Oxo acid → H2O + NADP + alpha-Amino acid  (cytosol)

243. Secondary_alcohol:NAD+ oxidoreductase, EC 1.1.1.1
   NADH + H+ + Ketone → NAD + Secondary alcohol  (cytosol)

244. Orthophosphoric-monoester phosphohydrolase (alkaline optimum), EC 3.1.3.1, 3.1.3.2
   H2O + Phosphate monoester → Phosphate + Alcohol + H+  (cytosol)

245. Dethiobiotin:sulfur sulfurtransferase, EC 2.8.1.6
   2 S-Adenosyl-L-methionine + S + Dethiobiotin → 2 L-Methionine + BIOT + 2 5'-Deoxyadenosine  (cytosol)

246. Formate acetyltransferase-glycine, EC 1.97.1.4
   S-Adenosyl-L-methionine + Dihydroflavodoxin + [Formate C-acetyltransferase]-glycine ⇌ L-Methionine + 5'-Deoxyadenosine + Flavodoxin semiquinone + [Formate C-acetyltransferase]-glycin-2-yl radical  (cytosol)

247. L-methionine:thioredoxin-disulfide S-oxidoreductase, EC 1.8.4.11, 1.8.4.13
   H2O + L-Methionine + trdox ⇌ trdrd + L-Methionine (S)-S-oxide  (cytosol)

248. cysteine synthase (Thiosulfate), EC 4.2.99.8, 2.5.1.47, 2.5.1.49
   H2S2O3 + O-Acetyl-L-serine + trdrd → Acetate + Sulfite + L-Cysteine + trdox  (cytosol)

249. peptide-L-methionine:thioredoxin-disulfide S-oxidoreductase, EC 1.8.4.11
   H2O + trdox + Peptide-L-methionine ⇌ trdrd + Peptide-L-methionine (S)-S-oxide  (cytosol)

250. 2'-Deoxyribonucleoside triphosphate:oxydized-thioredoxin, EC 1.17.4.2
   Ribonucleoside triphosphate + trdrd → H2O + 2'-Deoxyribonucleoside triphosphate + trdox  (cytosol)

251. peptide-methionine:thioredoxin-disulfide S-oxidoreductase, EC 1.8.4.12
   H2O + trdox + Peptide-L-methionine ⇌ trdrd + Peptide-L-methionine (R)-S-oxide  (cytosol)

252. L-methionine:thioredoxin-disulfide S-oxidoreductase [L-methionine, EC 1.8.4.14
   H2O + L-Methionine + trdox ⇌ trdrd + L-Methionine (R)-S-oxide  (cytosol)

253. acetyl-phosphate ammonia:thioredoxin disulfide, EC 1.21.4.2
   Phosphate + Glycine + 2 H+ + trdrd → H2O + NH3 + Acetylphosphate + trdox  (cytosol)

254. L-Histidinal:NAD+ oxidoreductase, EC 1.1.1.23
   2 NADH + H+ + L-Histidine → H2O + 2 NAD + L-Histidinal  (cytosol)

255. acyl-[acyl-carrier-protein]:NAD+ oxidoreductase, EC 1.3.1.9
   NADH + H+ + trans-2,3-Dehydroacyl-[acyl-carrier protein] → NAD + Acyl-[acyl-carrier protein]  (cytosol)

256. NADH:ubiquinone oxidoreductase, EC 1.6.5.3
   NADH + H+ + Q → NAD + QH2  (cytosol)

257. Protein glutamine amidohydrolase, EC 3.5.1.44
   H2O + Protein glutamine → NH3 + Protein glutamate  (cytosol)

258. rxn06285, EC 2.1.1.72
   S-Adenosyl-L-methionine + DNA adenine → S-Adenosyl-homocysteine + H+ + DNA 6-methylaminopurine  (cytosol)

259. tRNA-uridine uracilmutase, EC 5.4.99.12
   tRNA uridine → tRNA pseudouridine  (cytosol)

260. alpha-L-fucoside fucohydrolase, EC 3.2.1.51
   H2O + alpha-L-Fucoside → Alcohol + L-Fucose  (cytosol)

261. (3R)-3-Hydroxyacyl-CoA hydro-lyase, EC 4.2.1.17
   (R)-3-Hydroxyacyl-CoA ⇌ H2O + cis-2,3-Dehydroacyl-CoA  (cytosol)

262. 5,10-Methylenetetrahydrofolate:tRNA-UpsiC, EC 2.1.1.74
   5-10-Methylenetetrahydrofolate + FADH2 + tRNA UpsiC → FAD + Tetrahydrofolate + tRNA TpsiC  (cytosol)

263. tRNA-guanine:queuine tRNA-ribosyltransferase, EC 2.4.2.29
   Base Q + tRNA guanine → H+ + Guanine + tRNA queuine  (cytosol)

264. UDPglucose:poly(glycerol-phosphate) alpha-D-glucosyltransferase, EC 2.4.1.52
   UDP-glucose + (Glycerophosphate)n ⇌ UDP + alpha-D-Glucosylpoly(glycerol phosphate)  (cytosol)

265. S-(2-Hydroxyacyl)glutathione hydrolase, EC 3.1.2.6
   H2O + S-(2-Hydroxyacyl)glutathione → GSH + 2-Hydroxy carboxylate  (cytosol)

266. arsenate reductase, EC 1.20.4.1
   2 GSH + 2 H+ + Arsenate ⇌ H2O + Oxidized glutathione + Arsenite  (cytosol)

267. Aminoacyl-tRNA aminoacylhydrolase, EC 3.1.1.29
   H2O + N-Substituted aminoacyl-tRNA → H+ + tRNA + N-Substituted amino acid  (cytosol)

268. Digalactosyl-diacylglycerol galactohydrolase, EC 3.2.1.22
   H2O + DGDG → Galactose + MGDG  (cytosol)

269. UDP-N-acetyl-D-glucosamine:N-acetyl-D-glucosaminyl diphosphodolichol, EC 2.4.1.141
   UDP-N-acetylglucosamine + N-Acetyl-D-glucosaminyldiphosphodolichol ⇌ UDP + Chitobiosyldiphosphodolichol  (cytosol)

270. D-Galactosyl-N-acetyl-D-galactosaminyl-(N-acetylneuraminyl)-D-, EC 3.2.1.23
   H2O + GM1 → Galactose + GM2  (cytosol)

271. Cyanoglycoside glucohydrolase, EC 3.2.1.21
   H2O + Cyanoglycoside → D-Glucose + Cyanohydrin  (cytosol)

272. rxn06889, EC 1.1.1.1
   cis-3-Chloro-2-propene-1-ol → 2 H+ + cis-3-Chloroallyl aldehyde  (cytosol)

273. rubredoxin:superoxide oxidoreductase, EC 1.15.1.2
   2 H+ + O2- + Reduced rubredoxin ⇌ H2O2 + Oxidized rubredoxin  (cytosol)

274. N-carbamoyl-L-amino acid amidohydrolase, EC 3.5.1.87
   H2O + H+ + N-Carbamoyl-L-amino acid ⇌ CO2 + NH3 + L-Amino acid  (cytosol)

275. rxn07056, EC 3.5.1.1, 3.5.1.2, 3.5.1.3, 3.5.1.4, 3.5.1.5, 3.5.1.6, 3.5.1.12, 3.5.1.19, 3.5.1.20, 3.5.1.29, 3.5.1.30, 3.5.1.35, 3.5.1.38, 3.5.1.42, 3.5.1.43, 3.5.1.44
   H2O + Amide → NH3 + Carboxylic acid  (cytosol)

276. rxn07846, EC 4.6.1.-
   2 GTP ⇌ 2 PPi + cdiGMP  (cytosol)

277. 3-oxoacyl-[acyl-carrier-protein] reductase (n-C12:1), EC 1.1.1.100
   NADPH + H+ + 3-oxo-cis-dodec-5-enoyl-[acyl-carrier protein] → NADP + (R)-3-hydroxy-cis-dodec-5-enoyl-[acyl-carrier protein]  (cytosol)

278. 3-oxoacyl-[acyl-carrier-protein] reductase (n-C14:1), EC 1.1.1.100
   NADPH + H+ + 3-oxo-cis-myristol-7-eoyl-[acyl-carrier protein] → NADP + (R)-3-hydroxy-cis-myristol-7-eoyl-[acyl-carrier protein]  (cytosol)

279. 3-oxoacyl-[acyl-carrier-protein] reductase (n-C16:1), EC 1.1.1.100
   NADPH + H+ + 3-oxo-cis-palm-9-eoyl-[acyl-carrier protein] → NADP + (R)-3-hydroxy-cis-palm-9-eoyl-[acyl-carrier protein]  (cytosol)

280. 3-oxoacyl-[acyl-carrier-protein] reductase (n-C18:0), EC 1.1.1.100
   NADPH + H+ + 3-Oxooctadecanoyl-[acyl-carrier protein] → NADP + R-3-Hydroxyoctadecanoyl-acyl-carrierprotein-  (cytosol)

281. 3-oxoacyl-[acyl-carrier-protein] reductase (n-C18:1), EC 1.1.1.100
   NADPH + H+ + 3-oxo-cis-vacc-11-enoyl-[acyl-carrier protein] → NADP + (R)-3-hydroxy-cis-vacc-11-enoyl-[acyl-carrier protein]  (cytosol)

282. 3-oxoacyl-[acyl-carrier-protein] reductase (n-C4:0), EC 1.1.1.100
   NADPH + H+ + Acetoacetyl-ACP → NADP + (R)-3-Hydroxyacyl-[acyl-carrier protein]  (cytosol)

283. aminopeptidase (pro-gly), EC 3.4.11.2
   H2O + L-Prolinylglycine ⇌ Glycine + L-Proline  (cytosol)

284. proline oxidase, EC 1.5.1.2
   L-Proline + Ubiquinone-8 → H+ + 1-Pyrroline-5-carboxylate + Ubiquinol-8  (cytosol)

285. Biotin synthase, EC 2.8.1.6
   S-Adenosyl-L-methionine + S + Dethiobiotin → L-Methionine + H+ + BIOT + 5'-Deoxyadenosine  (cytosol)

286. diacylglycerol kinase (n-C12:0), EC 2.7.1.107
   ATP + 1,2-Diacyl-sn-glycerol didodecanoyl → ADP + 1,2-didodecanoyl-sn-glycerol 3-phosphate  (cytosol)

287. diacylglycerol kinase (n-C14:0), EC 2.7.1.107
   ATP + 1,2-Diacyl-sn-glycerol ditetradecanoyl → ADP + 1,2-ditetradecanoyl-sn-glycerol 3-phosphate  (cytosol)

288. diacylglycerol kinase (n-C14:1), EC 2.7.1.107
   ATP + 1,2-Diacyl-sn-glycerol ditetradec-7-enoyl → ADP + 1,2-ditetradec-7-enoyl-sn-glycerol 3-phosphate  (cytosol)

289. diacylglycerol kinase (n-C16:0), EC 2.7.1.107
   ATP + 1,2-Diacyl-sn-glycerol dihexadecanoyl → ADP + 1,2-dihexadecanoyl-sn-glycerol 3-phosphate  (cytosol)

290. diacylglycerol kinase (n-C16:1), EC 2.7.1.107
   ATP + 1,2-Diacyl-sn-glycerol dihexadec-9-enoyl → ADP + 1,2-dihexadec-9-enoyl-sn-glycerol 3-phosphate  (cytosol)

291. diacylglycerol kinase (n-C18:0), EC 2.7.1.107
   ATP + 1,2-Diacyl-sn-glycerol dioctadecanoyl → ADP + 1,2-dioctadecanoyl-sn-glycerol 3-phosphate  (cytosol)

292. diacylglycerol kinase (n-C18:1), EC 2.7.1.107
   ATP + 1,2-Diacyl-sn-glycerol dioctadec-11-enoyl → ADP + 1,2-dioctadec-11-enoyl-sn-glycerol 3-phosphate  (cytosol)

293. enoyl-[acyl-carrier-protein] reductase (NADH) (n-C12:1), EC 1.3.1.9
   NADH + H+ + trans-3-cis-5-dodecenoyl-[acyl-carrier protein] → NAD + cis-dodec-5-enoyl-[acyl-carrier protein]  (cytosol)

294. enoyl-[acyl-carrier-protein] reductase (NADH) (n-C14:1), EC 1.3.1.9
   NADH + H+ + trans-3-cis-7-myristoleoyl-[acyl-carrier protein] → NAD + Tetradecenoyl-ACP  (cytosol)

295. enoyl-[acyl-carrier-protein] reductase (NADH) (n-C16:1), EC 1.3.1.9
   NADH + H+ + trans-3-cis-9-palmitoleoyl-[acyl-carrier protein] → NAD + Hexadecenoyl-ACP  (cytosol)

296. enoyl-[acyl-carrier-protein] reductase (NADH) (n-C18:0), EC 1.3.1.9
   NADH + H+ + trans-octadec-2-enoyl-[acyl-carrier protein] → NAD + Octadecanoyl-ACP  (cytosol)

297. enoyl-[acyl-carrier-protein] reductase (NADH) (n-C18:1), EC 1.3.1.9
   NADH + H+ + trans-3-cis-11-vacceoyl-[acyl-carrier protein] → NAD + Octadecenoyl-ACP  (cytosol)

298. 3-hydroxyacyl-CoA dehydratase (3-hydroxyoctadecanoyl-CoA), EC 4.2.1.17
   H2O + (2E)-Octadecenoyl-CoA → (S)-3-Hydroxyoctadecanoyl-CoA  (cytosol)

299. 3-hydroxyacyl-CoA dehydrogenase (3-oxooctadecanoyl-CoA), EC 1.1.1.35
   NAD + (S)-3-Hydroxyoctadecanoyl-CoA ⇌ NADH + H+ + 3-Oxostearoyl-CoA  (cytosol)

300. fatty-acid-CoA ligase (decanoate transport via vectoral Co-A coupling), EC 6.2.1.3
   ATP + CoA + H+ + Decanoate → PPi + AMP + Decanoyl-CoA  (cytosol)

301. fatty-acid-CoA ligase (dodecanoate transport via vectoral Co-A coupling), EC 6.2.1.3
   ATP + CoA + H+ + ddca → PPi + AMP + Lauroyl-CoA  (cytosol)

302. fatty-acid-CoA ligase (tetradecenoate transport via vectoral Co-A coupling), EC 6.2.1.3
   ATP + CoA + H+ + tetradecenoate → PPi + AMP + Tetradecenoyl-CoA  (cytosol)

303. fatty-acid-CoA ligase (hexadecenoate transport via vectoral Co-A coupling), EC 6.2.1.3
   ATP + CoA + H+ + hexadecenoate → PPi + AMP + Hexadecenoyl-CoA  (cytosol)

304. fatty-acid-CoA ligase (octadecanoate transport via vectoral Co-A coupling), EC 6.2.1.3
   ATP + CoA + H+ + ocdca → PPi + AMP + strcoa  (cytosol)

305. fatty-acid-CoA ligase (octadecenoate transport via vectoral Co-A coupling), EC 6.2.1.3
   ATP + CoA + H+ + octadecenoate → PPi + AMP + Octadecenoyl-CoA  (cytosol)

306. fatty-acid-CoA ligase (hexanoate transport via vectoral Co-A coupling), EC 6.2.1.3
   ATP + CoA + H+ + Hexanoate → PPi + AMP + Hexanoyl-CoA  (cytosol)

307. fatty-acid-CoA ligase (octanoate transport via vectoral Co-A coupling), EC 6.2.1.3
   ATP + CoA + H+ + octanoate → PPi + AMP + Octanoyl-CoA  (cytosol)

308. Glycerophosphodiester phosphodiesterase (Glycerophosphoserine), EC 3.1.4.46
   H2O + Glycerophosphoserine → L-Serine + Glycerol-3-phosphate  (cytosol)

309. 2,3-Dihydroxybenzoate:L-serine ligase, EC 6.3.2.14
   ATP + L-Serine + 2,3-Dihydroxybenzoate → ADP + Phosphate + H+ + 2,3-Dihydroxy-N-benzoyl-L-serine  (cytosol)

310. 2,3-Dihydroxybenzoate:L-serine ligase, EC 6.3.2.14
   ATP + L-Serine + 2,3-Dihydroxybenzoate → PPi + AMP + 2,3-Dihydroxy-N-benzoyl-L-serine  (cytosol)

311. Phosphatidylserine syntase (Ecoli), EC 2.7.8.8
   L-Serine + CDP-diacylglycerol → CMP + phosphatidylserine (Ecoli)  (cytosol)

312. Phosphatidylserine decarboxylase (Ecoli), EC 4.1.1.65
   H+ + phosphatidylserine (Ecoli) → CO2 + Phosphatidylethanolamine (Ecoli)  (cytosol)

313. Glycerophosphodiester phosphodiesterase (Glycerophosphoglycerol), EC 3.1.4.46
   H2O + Glycerophosphoglycerol → Glycerol-3-phosphate + Glycerol  (cytosol)

314. Lysyl-tRNA synthetase, EC 6.1.1.6
   ATP + L-Lysine + H+ + tRNA(Lys) → PPi + AMP + L-Lysine-tRNA (Lys)  (cytosol)

315. murein L,D-carboxypeptidase (murein5px4p) (periplasm), EC 3.4.17.13
   H2O + two disacharide linked murein units, pentapeptide crosslinked tetrapeptide (A2pm->D-ala) (middle of chain) ⇌ Ala-Ala + two disacharide linked murein units, tripeptide crosslinked tetrapeptide (A2pm->D-ala) (middle of chain)  (cytosol)

316. murein L,D-carboxypeptidase (murein5p5p) (periplasm), EC 3.4.17.13
   H2O + two linked disacharide pentapeptide murein units (uncrosslinked, middle of chain) ⇌ Ala-Ala + two linked disacharide pentapeptide and tripeptide murein units (uncrosslinked, middle of chain)  (cytosol)

317. 5'-nucleotidase (dIMP), EC 3.1.3.5
   H2O + dIMP → Phosphate + H+ + Deoxyinosine  (cytosol)

318. Nucleoside triphosphate tripolyhydrolase, EC 3.1.5.1
   H2O + GTP → H+ + Guanosine + Triphosphate  (cytosol)

319. polyphosphate kinase, EC 2.7.4.1
   ATP + Phosphate + H+ ⇌ ADP + PPi  (cytosol)

320. protoporphyrinogen oxidase (aerobic), EC 1.3.3.4
   1.5 O2 + ProtoporphyrinogenIX → 3 H2O + Protoporphyrin  (cytosol)

321. ferrochelatase
   Fe2+ + Protoporphyrin ⇌ Heme + 2 H+  (cytosol)

322. protoporphyrinogen oxidase (anaerobic), EC 1.3.3.4
   3 Fumarate + ProtoporphyrinogenIX → 3 Succinate + Protoporphyrin  (cytosol)

323. UDP-N-acetyl-D-glucosamine pyrophosphohydrolase (periplasm), EC 3.6.1.45
   H2O + UDP-N-acetylglucosamine → UMP + N-Acetyl-D-glucosamine1-phosphate  (cytosol)

324. UDPgalactose pyrophosphohydrolase, EC 3.6.1.45
   H2O + UDP-galactose → UMP + D-Galactose 1-phosphate  (cytosol)

325. UDP-D-glucuronate pyrophosphohydrolase (periplasm), EC 3.6.1.45
   H2O + UDPglucuronate → UMP + D-Glucuronate 1-phosphate  (cytosol)

326. 1,4-alpha-glucan branching enzyme, EC 2.4.1.18
   Amylose ⇌ Glycogen  (cytosol)

327. cpd00155 phosphorylase, EC 2.4.1.1
   Phosphate + H+ + Glycogen ⇌ Glucose-1-phosphate + glycogen(n-1)  (cytosol)

328. glycogen phosphorylase, EC 2.4.1.1
   Phosphate + H+ + branching glycogen ⇌ Glucose-1-phosphate + glycogen(n-1)branch  (cytosol)

329. glycogen synthase (ADPGlc), EC 2.4.1.21
   ADPglucose + glycogen(n-1) ⇌ ADP + Glycogen  (cytosol)

330. 1,4-alpha-glucan branching enzyme (glycogen -> bglycogen), EC 2.4.1.18
   Glycogen ⇌ branching glycogen  (cytosol)

331. glycogen synthase (UDPGlc), EC 2.4.1.11
   UDP-glucose + glycogen(n-1) ⇌ UDP + Glycogen  (cytosol)

332. glutamate-5-semialdehyde dehydrogenase, EC 1.2.1.41
   NADH + L-Glutamyl 5-phosphate ⇌ NAD + Phosphate + L-Glutamate5-semialdehyde  (cytosol)

333. fatty-acid--CoA ligase (n-C26:0), peroxisomal, EC 6.2.1.3
   ATP + CoA + H+ + hexacosanoate → PPi + AMP + Hexacosanoyl-CoA  (cytosol)

334. fatty-acid--CoA ligase (n-C24:0), peroxisomal, EC 6.2.1.3
   ATP + CoA + H+ + tetracosanoate → PPi + AMP + Lignoceroyl-CoA  (cytosol)

335. fatty-acid--CoA ligase (octadecynoate), EC 6.2.1.3
   ATP + CoA + H+ + octadecynoate → PPi + AMP + Octadecynoyl-CoA  (cytosol)

336. 3-hydroxyacyl-CoA dehydrogenase (3-oxohexacosyl-CoA), peroxisomal, EC 1.1.1.35
   NADH + H+ + 3-Oxohexacosyl-CoA → NAD + (S)-3-Hydroxyhexacosyl-CoA  (cytosol)

337. 3-hydroxyacyl-CoA dehydratase (3-hydroxyhexacosyl-CoA), peroxisomal, EC 4.2.1.17
   H2O + trans-Hexacos-2-enoyl-CoA ⇌ (S)-3-Hydroxyhexacosyl-CoA  (cytosol)

338. biotin synthase, EC 2.8.1.6
   S + Dethiobiotin → 2 H+ + BIOT  (cytosol)

339. 4-amino-5-hydroxymethyl-2-methylpyrimidine synthetase
   AIR → Phosphate + Glycolaldehyde + Toxopyrimidine  (cytosol)

340. cytosine 5-methyltransferase, EC 2.1.1.37
   S-Adenosyl-L-methionine + Cytosine → S-Adenosyl-homocysteine + H+ + 5-Methylcytosine  (cytosol)

341. dihydroxy-acid dehydratase (2,3-dihydroxy-3-methylpentanoate), EC 4.2.1.9
   2,3-Dihydroxy-3-methylvalerate → H2O + (R)-2-Oxo-3-methylpentanoate  (cytosol)

342. alpha-amylase, EC 3.2.1.1
   Starch ⇌ Dextrin  (cytosol)

343. alpha-N-arabinofuranosidase, EC 3.2.1.55
   2 H2O + Arabinan ⇌ 3 L-Arabinose  (cytosol)

344. xylan 1,4-beta-xylosidase, EC 3.2.1.37
   H2O + 1,4-beta-D-Xylan ⇌ Xylose  (cytosol)

345. fatty-acid--CoA ligase (Iso-C16:1), EC 6.2.1.3
   ATP + CoA + Fatty acid (Iso-C16:1) → PPi + AMP + Iso-C16:1 CoA  (cytosol)

346. fatty-acid--CoA ligase (anteiso-C17:1), EC 6.2.1.3
   ATP + CoA + Fatty acid (Anteiso-C17:1) → PPi + AMP + Anteiso-C17:1 CoA  (cytosol)

347. fatty-acid--CoA ligase (Iso-C17:1), EC 6.2.1.3
   ATP + CoA + Fatty acid (Iso-C17:1) → PPi + AMP + Iso-C17:1 CoA  (cytosol)

348. dCMP deaminase (CMP), EC 3.5.4.12
   H2O + CMP + H+ → NH3 + UMP  (cytosol)

349. NAD kinase (GTP), EC 2.7.1.23
   NAD + GTP → NADP + GDP  (cytosol)

350. NAD kinase (dGTP), EC 2.7.1.23
   NAD + dGTP → NADP + dGDP  (cytosol)

351. NAD kinase (dTTP), EC 2.7.1.23
   NAD + TTP → NADP + dTDP  (cytosol)

352. cob(I)alamin adenosyltransferase, EC 2.5.1.17
   H2O + ATP + Cbl ⇌ Phosphate + PPi + Calomide  (cytosol)

353. Phosphatidylglycerol phosphate phosphatase (Ecoli), EC 3.1.3.27
   H2O + Phosphatidylglycerophosphate → Phosphate + H+ + Phospatidylglycerol (Ecoli)  (cytosol)

354. CDP-glycerol:poly(glycerophosphate) glycerophosphotransferase, EC 2.7.8.12
   45 CDPglycerol + N-Acetyl-beta-D-mannosaminyl-1,4-N-acetyl-D- glucosaminyldiphosphoundecaprenol → 45 CMP + Prenol-45n teichoic acid  (cytosol)

355. Poly(glycerol-phosphate) alpha-glucosyltransferase, EC 2.4.1.52
   45 UDP-glucose + Prenol-45n teichoic acid → 45 UDP + Prenol-45n teichoic acid-glucose substituted  (cytosol)

356. isoheptadecanoyl-phosphatidylserine decarboxylase, EC 4.1.1.65
   CO2 + Diisoheptadecanoylphosphatidylethanolamine → 2 H+ + Diisoheptadecanoylphosphatidylserine  (cytosol)

357. anteisoheptadecanoyl-phosphatidylserine decarboxylase, EC 4.1.1.65
   CO2 + Dianteisoheptadecanoylphosphatidylethanolamine → 2 H+ + Dianteisoheptadecanoylphosphatidylserine  (cytosol)

358. isotetradecanoyl-phosphatidylserine decarboxylase, EC 4.1.1.65
   CO2 + Diisotetradecanoylphosphatidylethanolamine → 2 H+ + Diisotetradecanoylphosphatidylserine  (cytosol)

359. isopentadecanoyl-phosphatidylserine decarboxylase, EC 4.1.1.65
   CO2 + Diisopentadecanoylphosphatidylethanolamine → 2 H+ + Diisopentadecanoylphosphatidylserine  (cytosol)

360. anteisopentadecanoyl-phosphatidylserine decarboxylase, EC 4.1.1.65
   CO2 + Dianteisopentadecanoylphosphatidylethanolamine → 2 H+ + Dianteisopentadecanoylphosphatidylserine  (cytosol)

361. isohexadecanoyl-phosphatidylserine decarboxylase, EC 4.1.1.65
   CO2 + Diisohexadecanoylphosphatidylethanolamine → 2 H+ + Diisohexadecanoylphosphatidylserine  (cytosol)

362. isoheptadecanoyl-Diacylglycerol kinase, EC 2.7.1.107
   ATP + 1,2-Diisoheptadecanoyl-sn-glycerol → ADP + 1,2-diisoheptadecanoyl-sn-glycerol 3-phosphate  (cytosol)

363. anteisoheptadecanoyl-Diacylglycerol kinase, EC 2.7.1.107
   ATP + 1,2-Dianteisoheptadecanoyl-sn-glycerol → ADP + 1,2-dianteisoheptadecanoyl-sn-glycerol 3-phosphate  (cytosol)

364. isotetradecanoyl-Diacylglycerol kinase, EC 2.7.1.107
   ATP + 1,2-Diisotetradecanoyl-sn-glycerol → ADP + 1,2-diisotetradecanoyl-sn-glycerol 3-phosphate  (cytosol)

365. isopentadecanoyl-Diacylglycerol kinase, EC 2.7.1.107
   ATP + 1,2-Diisopentadecanoyl-sn-glycerol → ADP + 1,2-diisopentadecanoyl-sn-glycerol 3-phosphate  (cytosol)

366. anteisopentadecanoyl-Diacylglycerol kinase, EC 2.7.1.107
   ATP + 1,2-Dianteisopentadecanoyl-sn-glycerol → ADP + 1,2-dianteisopentadecanoyl-sn-glycerol 3-phosphate  (cytosol)

367. isohexadecanoyl-Diacylglycerol kinase, EC 2.7.1.107
   ATP + 1,2-Diisohexadecanoyl-sn-glycerol → ADP + 1,2-diisohexadecanoyl-sn-glycerol 3-phosphate  (cytosol)

368. palmitoyl-lipoteichoic acid synthesis (n=24), linked, unsubstituted, EC 2.7.8.12
   24 CDPglycerol + Diglucosyl-1,2 dipalmitoylglycerol → 24 CMP + Palmitoyllipoteichoic acid (n=24), linked, unsubstituted  (cytosol)

369. palmitoyl-lipoteichoic acid synthesis (n=24), linked, glucose substituted, EC 2.4.1.52
   24 UDP-glucose + Palmitoyllipoteichoic acid (n=24), linked, unsubstituted → 24 UDP + Palmitoyllipoteichoic acid (n=24), linked, glucose substituted  (cytosol)

370. myristoyl-lipoteichoic acid synthesis (n=24), linked, unsubstituted, EC 2.7.8.12
   24 CDPglycerol + Diglucosyl-1,2 dimyristoylglycerol → 24 CMP + Myristoyllipoteichoic acid (n=24), linked, unsubstituted  (cytosol)

371. myristoyl-lipoteichoic acid synthesis (n=24), linked, glucose substituted, EC 2.4.1.52
   24 UDP-glucose + Myristoyllipoteichoic acid (n=24), linked, unsubstituted → 24 UDP + Myristoyllipoteichoic acid (n=24), linked, glucose substituted  (cytosol)

372. stearoyl-lipoteichoic acid synthesis (n=24), linked, unsubstituted, EC 2.7.8.12
   24 CDPglycerol + Diglucosyl-1,2 distearoylglycerol → 24 CMP + Stearoyllipoteichoic acid (n=24), linked, unsubstituted  (cytosol)

373. stearoyl-lipoteichoic acid synthesis (n=24), linked, glucose substituted, EC 2.4.1.52
   24 UDP-glucose + Stearoyllipoteichoic acid (n=24), linked, unsubstituted → 24 UDP + Stearoyllipoteichoic acid (n=24), linked, glucose substituted  (cytosol)

374. isoheptadecanoyl-lipoteichoic acid synthesis (n=24), linked, unsubstituted, EC 2.7.8.12
   24 CDPglycerol + Diglucosyl-1,2 diisoheptadecanoylglycerol → 24 CMP + Isoheptadecanoyllipoteichoic acid (n=24), linked, unsubstituted  (cytosol)

375. isoheptadecanoyl-lipoteichoic acid synthesis (n=24), linked, glucose substituted, EC 2.4.1.52
   24 UDP-glucose + Isoheptadecanoyllipoteichoic acid (n=24), linked, unsubstituted → 24 UDP + Isoheptadecanoyllipoteichoic acid (n=24), linked, glucose substituted  (cytosol)

376. anteisoheptadecanoyl-lipoteichoic acid synthesis (n=24), linked, unsubstituted, EC 2.7.8.12
   24 CDPglycerol + Diglucosyl-1,2 dianteisoheptadecanoylglycerol → 24 CMP + Anteisoheptadecanoyllipoteichoic acid (n=24), linked, unsubstituted  (cytosol)

377. anteisoheptadecanoyl-lipoteichoic acid synthesis (n=24), linked, glucose substituted, EC 2.4.1.52
   24 UDP-glucose + Anteisoheptadecanoyllipoteichoic acid (n=24), linked, unsubstituted → 24 UDP + Anteisoheptadecanoyllipoteichoic acid (n=24), linked, glucose substituted  (cytosol)

378. isotetradecanoyl-lipoteichoic acid synthesis (n=24), linked, unsubstituted, EC 2.7.8.12
   24 CDPglycerol + Diglucosyl-1,2 diisotetradecanoylglycerol → 24 CMP + Isotetradecanoyllipoteichoic acid (n=24), linked, unsubstituted  (cytosol)

379. isotetradecanoyl-lipoteichoic acid synthesis (n=24), linked, glucose substituted, EC 2.4.1.52
   24 UDP-glucose + Isotetradecanoyllipoteichoic acid (n=24), linked, unsubstituted → 24 UDP + Isotetradecanoyllipoteichoic acid (n=24), linked, glucose substituted  (cytosol)

380. isopentadecanoyl-lipoteichoic acid synthesis (n=24), linked, unsubstituted, EC 2.7.8.12
   24 CDPglycerol + Diglucosyl-1,2 diisopentadecanoylglycerol → 24 CMP + Isopentadecanoyllipoteichoic acid (n=24), linked, unsubstituted  (cytosol)

381. isopentadecanoyl-lipoteichoic acid synthesis (n=24), linked, glucose substituted, EC 2.4.1.52
   24 UDP-glucose + Isopentadecanoyllipoteichoic acid (n=24), linked, unsubstituted → 24 UDP + Isopentadecanoyllipoteichoic acid (n=24), linked, glucose substituted  (cytosol)

382. anteisopentadecanoyl-lipoteichoic acid synthesis (n=24), linked, unsubstituted, EC 2.7.8.12
   24 CDPglycerol + Diglucosyl-1,2 dianteisopentadecanoylglycerol → 24 CMP + Anteisopentadecanoyllipoteichoic acid (n=24), linked, unsubstituted  (cytosol)

383. anteisopentadecanoyl-lipoteichoic acid synthesis (n=24), linked, glucose substituted, EC 2.4.1.52
   24 UDP-glucose + Anteisopentadecanoyllipoteichoic acid (n=24), linked, unsubstituted → 24 UDP + Anteisopentadecanoyllipoteichoic acid (n=24), linked, glucose substituted  (cytosol)

384. isohexadecanoyl-lipoteichoic acid synthesis (n=24), linked, unsubstituted, EC 2.7.8.12
   24 CDPglycerol + Diglucosyl-1,2 diisohexadecanoylglycerol → 24 CMP + Isohexadecanoyllipoteichoic acid (n=24), linked, unsubstituted  (cytosol)

385. isohexadecanoyl-lipoteichoic acid synthesis (n=24), linked, glucose substituted, EC 2.4.1.52
   24 UDP-glucose + Isohexadecanoyllipoteichoic acid (n=24), linked, unsubstituted → 24 UDP + Isohexadecanoyllipoteichoic acid (n=24), linked, glucose substituted  (cytosol)

386. fatty-acid--CoA ligase (Iso-C14:0), EC 6.2.1.3
   ATP + CoA + H+ + fa1 → PPi + AMP + Iso-C14:0 CoA  (cytosol)

387. fatty-acid--CoA ligase (anteiso-C15:0), EC 6.2.1.3
   ATP + CoA + H+ + fa4 → PPi + AMP + Anteiso-C15:0 CoA  (cytosol)

388. fatty-acid--CoA ligase (Iso-C15:0), EC 6.2.1.3
   ATP + CoA + H+ + fa3 → PPi + AMP + Iso-C15:0 CoA  (cytosol)

389. fatty-acid--CoA ligase (Iso-C16:0), EC 6.2.1.3
   ATP + CoA + H+ + fa6 → PPi + AMP + Iso-C16:0 CoA  (cytosol)

390. fatty-acid--CoA ligase (anteiso-C17:0), EC 6.2.1.3
   ATP + CoA + H+ + fa12 → PPi + AMP + Anteiso-C17:0 CoA  (cytosol)

391. fatty-acid--CoA ligase (Iso-C17:0), EC 6.2.1.3
   ATP + CoA + H+ + fa11 → PPi + AMP + Iso-C17:0 CoA  (cytosol)

392. S-Adenosyl-L-methionine:tRNA (uracil-5-)-methyltransferase, EC 2.1.1.35
   S-Adenosyl-L-methionine + tRNA uridine → S-Adenosyl-homocysteine + H+ + tRNA containing thymine  (cytosol)

393. S-Adenosyl-L-methionine:tRNA (guanine-N1-)-methyltransferase, EC 2.1.1.31
   S-Adenosyl-L-methionine + tRNA guanine → S-Adenosyl-homocysteine + H+ + tRNA containing N1-methylguanine  (cytosol)

394. S-Adenosyl-L-methionine:tRNA (guanine-N7-)-methyltransferase, EC 2.1.1.33
   S-Adenosyl-L-methionine + tRNA guanine → S-Adenosyl-homocysteine + tRNA containing N7-methylguanine  (cytosol)

395. S-Adenosyl-L-methionine:tRNA (uracil-5-)-methyltransferase, EC 2.1.1.35
   S-Adenosyl-L-methionine + tRNA UpsiC → S-Adenosyl-homocysteine + H+ + tRNA TpsiC  (cytosol)

396. adenine phosphoribosyltransferase, EC 2.4.2.7
   PPi + AICAR ⇌ PRPP + C04051  (cytosol)

397. Gly-Cys aminopeptidase, EC 3.4.11.2
   H2O + Gly-Cys → Glycine + L-Cysteine  (cytosol)

398. Gly-Leu aminopeptidase, EC 3.4.11.2
   H2O + Gly-Leu → Glycine + L-Leucine  (cytosol)

399. Gly-Phe aminopeptidase, EC 3.4.11.2
   H2O + Gly-Phe → Glycine + L-Phenylalanine  (cytosol)

400. Gly-Try aminopeptidase, EC 3.4.11.2
   H2O + Gly-Tyr → Glycine + L-Tyrosine  (cytosol)

401. 3-Hydroxybutyryl-CoA-hydratase
   H2O + Crotonyl-CoA ⇌ 3-Hydroxybutyryl-CoA  (cytosol)

402. 3-Hydroxybutyryl-CoA-reductase
   NAD + 3-Hydroxybutyryl-CoA ⇌ NADH + H+ + Acetoacetyl-CoA  (cytosol)

403. ferredoxin-NADP reductase, EC 1.18.1.2
   NADP + H+ + ferrodoxin (reduced form 4:2) ⇌ NADPH + ferrodoxin (oxidized form 4:2)  (cytosol)

404. Spermidine dehydrogenase
   4-Aminobutanal + 1,3-Propanediamine + FADH2 → H2O + FAD + Spermidine  (cytosol)

405. Peptidoglycan subunit synthesis
   2 Undecaprenyl-diphospho-N-acetylmuramoyl--N-acetylglucosamine-L-ala-D-glu-meso-2-6-diaminopimeloyl-D-ala-D-ala → 2 H+ + 2 Bactoprenyl diphosphate + two linked disacharide pentapeptide murein units (uncrosslinked, middle of chain)  (cytosol)

406. [enzyme]-S-sulfanylcysteine:tRNA-uridine sulfurtransferase(ATP-hydrolysing), EC 2.8.1.4
   ATP + tRNA uridine + C15812 ⇌ PPi + AMP + C15811 + tRNA containing s2U  (cytosol)

407. ATP:[protein]-L-tyrosine O-phosphotransferase (receptor-type), EC 2.7.10.1, 2.7.10.2, 2.7.12.1, 2.7.12.2
   ATP + Protein tyrosine → ADP + Protein tyrosine phosphate  (cytosol)

408. Protein-tyrosine-phosphate phosphohydrolase, EC 3.1.3.48
   H2O + Protein tyrosine phosphate → Phosphate + H+ + Protein tyrosine  (cytosol)

409. Dolichyl-phosphate-D-mannose:protein O-D-mannosyltransferase, EC 2.4.1.109
   Dolichyl phosphate + O-D-Mannosylprotein → H+ + Protein + Dolichyl phosphate D-mannose  (cytosol)

410. Dolichyl-phosphate-D-mannose:protein O-D-mannosyltransferase, EC 2.4.1.109
   Protein serine + Dolichyl phosphate D-mannose ⇌ Dolichyl phosphate + O-D-Mannosylprotein  (cytosol)